One subsystem of Lactobacillus acidophilus DSM 9126 (Tjmoutinho/Lactobacillus), a genome-scale metabolic model of Lactobacillus acidophilus DSM 9126: 12 reactions and 11 genes.
The model file names no subsystems; reactions are grouped by the subsystem or pathway that their identifiers have in BiGG, VMH, KEGG or MetaCyc, so a group may be only a fragment of its pathway.

1. CDP-3,6-dideoxy-D-glucose 2-epimerase, EC 5.1.3.10
   CDPparatose ⇌ CDPtyvelose  (cytosol)
   Genes: 1226676_._3_._peg_._1338 or 1226676_._3_._peg_._251

2. N-Acetyl-D-glucosamine-6-phosphate amidohydrolase, EC 3.5.1.25
   H2O + N-Acetyl-D-glucosamine 6-phosphate ⇌ Acetate + D-Glucosamine phosphate  (cytosol)
   Genes: 1226676_._3_._peg_._1709

3. D-glucosamine-6-phosphate aminohydrolase (ketol isomerizing), EC 3.5.99.6
   H2O + D-Glucosamine phosphate → NH3 + D-fructose-6-phosphate  (cytosol)
   Genes: 1226676_._3_._peg_._1547

4. D-Glucosamine 1-phosphate 1,6-phosphomutase, EC 5.4.2.10
   D-Glucosamine1-phosphate ⇌ D-Glucosamine phosphate  (cytosol)
   Genes: 1226676_._3_._peg_._343

5. UDP-N-acetylmuramate:NADP+ oxidoreductase, EC 1.1.1.158, 1.3.1.98
   NADP + UDP-MurNAc ⇌ NADPH + H+ + UDP-N-acetylglucosamine enolpyruvate  (cytosol)
   Genes: 1226676_._3_._peg_._336

6. Phosphoenolpyruvate:UDP-N-acetyl-D-glucosamine 1-carboxyvinyl-transferase, EC 2.5.1.7
   UDP-N-acetylglucosamine + Phosphoenolpyruvate ⇌ Phosphate + UDP-N-acetylglucosamine enolpyruvate  (cytosol)
   Genes: 1226676_._3_._peg_._1793

7. Acetyl-CoA:D-glucosamine-1-phosphate N-acetyltransferase, EC 2.3.1.157
   Acetyl-CoA + D-Glucosamine1-phosphate → CoA + H+ + N-Acetyl-D-glucosamine1-phosphate  (cytosol)
   Genes: 1226676_._3_._peg_._1778 and 1226676_._3_._peg_._1778

8. UTP:N-acetyl-alpha-D-glucosamine-1-phosphate uridylyltransferase, EC 2.7.7.23
   UTP + N-Acetyl-D-glucosamine1-phosphate ⇌ PPi + UDP-N-acetylglucosamine  (cytosol)
   Genes: (1226676_._3_._peg_._1778 and 1226676_._3_._peg_._1778) or 1226676_._3_._peg_._310

9. UDP-N-acetyl-D-glucosamine 2-epimerase, EC 3.2.1.183, 5.1.3.14
   H2O + UDP-N-acetylglucosamine → UDP + N-Acetyl-D-mannosamine  (cytosol)
   Genes: 1226676_._3_._peg_._1338 or 1226676_._3_._peg_._251

10. UDP-N-acetyl-D-glucosamine 4-epimerase, EC 5.1.3.2, 5.1.3.7
   UDP-N-acetylglucosamine ⇌ UDP-N-acetyl-D-galactosamine  (cytosol)
   Genes: 1226676_._3_._peg_._1092

11. UDP-N-acetyl-D-glucosamine 2-epimerase, EC 5.1.3.14
   UDP-N-acetylglucosamine ⇌ UDP-N-acetyl-D-mannosamine  (cytosol)
   Genes: 1226676_._3_._peg_._1338 or 1226676_._3_._peg_._251

12. ATP:D-galacturonate 1-phosphotransferase, EC 2.7.1.44
   ATP + D-Galacturonate ⇌ ADP + H+ + D-Galacturonate 1-phosphate  (cytosol)
   Genes: 1226676_._3_._peg_._211

Genes: 1226676_._3_._peg_._1338, 1226676_._3_._peg_._251, 1226676_._3_._peg_._1092, 1226676_._3_._peg_._1709, 1226676_._3_._peg_._1547, 1226676_._3_._peg_._336, 1226676_._3_._peg_._1793, 1226676_._3_._peg_._1778, 1226676_._3_._peg_._211, 1226676_._3_._peg_._343, 1226676_._3_._peg_._310

Subsystem: Amino sugar and nucleotide sugar metabolism